Carbon fixation in photosynthetic organisms in an organism that the file does not name
Subsystem of halo_keggmodel_20 (Halo-GEM), a genome-scale metabolic model of an organism that the file does not name. It holds 18 reactions and 20 genes.

1. (S)-malate:NAD+ oxidoreductase (decarboxylating), EC 1.1.1.38, 1.1.1.39
   NAD+ + (S)-Malate <-> NADH + CO2 + Pyruvate + H+  (system)
   Genes: g1298 or g1183
   Note: Included by getKEGGModelFromOrganism (using HMMs)

2. ATP:pyruvate,phosphate phosphotransferase, EC 2.7.9.1
   ATP + Orthophosphate + Pyruvate <-> Diphosphate + AMP + Phosphoenolpyruvate  (system)
   Genes: g3044 or g0605
   Note: Included by getKEGGModelFromOrganism (using HMMs)

3. ATP:oxaloacetate carboxy-lyase (transphosphorylating;phosphoenolpyruvate-forming), EC 4.1.1.49
   ATP + Oxaloacetate <-> ADP + CO2 + Phosphoenolpyruvate  (system)
   Genes: g0618
   Note: Included by getKEGGModelFromOrganism (using HMMs)

4. phosphate:oxaloacetate carboxy-lyase (adding phosphate;phosphoenolpyruvate-forming);, EC 4.1.1.31
   Orthophosphate + Oxaloacetate <-> H2O + CO2 + Phosphoenolpyruvate  (system)
   Genes: g0270
   Note: Included by getKEGGModelFromOrganism (using HMMs)

5. (S)-Malate:NADP+ oxidoreductase(oxaloacetate-decarboxylating), EC 1.1.1.40
   NADP+ + (S)-Malate <-> NADPH + CO2 + Pyruvate + H+  (system)
   Genes: g1298
   Note: Included by getKEGGModelFromOrganism (using HMMs)

6. L-Alanine:2-oxoglutarate aminotransferase, EC 2.6.1.2
   2-Oxoglutarate + L-Alanine <-> Pyruvate + L-Glutamate  (system)
   Genes: g3101
   Note: Included by getKEGGModelFromOrganism (using HMMs)

7. L-Aspartate:2-oxoglutarate aminotransferase, EC 2.6.1.1
   2-Oxoglutarate + L-Aspartate <-> L-Glutamate + Oxaloacetate  (system)
   Genes: g2312 or g3648
   Note: Included by getKEGGModelFromOrganism (using HMMs)

8. (S)-malate:NAD+ oxidoreductase, EC 1.1.1.37, 1.1.1.299
   NAD+ + (S)-Malate <-> NADH + Oxaloacetate + H+  (system)
   Genes: g0610
   Note: Included by getKEGGModelFromOrganism (using HMMs)

9. D-fructose-1,6-bisphosphate D-glyceraldehyde-3-phosphate-lyase (glycerone-phosphate-forming), EC 4.1.2.13
   D-Fructose 1,6-bisphosphate <-> Glycerone phosphate + D-Glyceraldehyde 3-phosphate  (system)
   Genes: g1977
   Note: Included by getKEGGModelFromOrganism (using HMMs)

10. D-glyceraldehyde-3-phosphate aldose-ketose-isomerase, EC 5.3.1.1
   D-Glyceraldehyde 3-phosphate <-> Glycerone phosphate  (system)
   Genes: g2289
   Note: Included by getKEGGModelFromOrganism (using HMMs)

11. sedoheptulose 1,7-bisphosphate D-glyceraldehyde-3-phosphate-lyase, EC 4.1.2.13
   Sedoheptulose 1,7-bisphosphate <-> Glycerone phosphate + D-Erythrose 4-phosphate  (system)
   Genes: g1977
   Note: Included by getKEGGModelFromOrganism (using HMMs)

12. D-Fructose 6-phosphate:D-glyceraldehyde-3-phosphate glycolaldehyde transferase, EC 2.2.1.1
   D-Fructose 6-phosphate + D-Glyceraldehyde 3-phosphate <-> D-Xylulose 5-phosphate + D-Erythrose 4-phosphate  (system)
   Genes: g1982
   Note: Included by getKEGGModelFromOrganism (using HMMs)

13. D-Ribulose-5-phosphate 3-epimerase, EC 5.1.3.1
   D-Ribulose 5-phosphate <-> D-Xylulose 5-phosphate  (system)
   Genes: g3197
   Note: Included by getKEGGModelFromOrganism (using HMMs)

14. sedoheptulose-7-phosphate:D-glyceraldehyde-3-phosphate glycolaldehyde transferase, EC 2.2.1.1
   D-Glyceraldehyde 3-phosphate + Sedoheptulose 7-phosphate <-> D-Ribose 5-phosphate + D-Xylulose 5-phosphate  (system)
   Genes: g1982
   Note: Included by getKEGGModelFromOrganism (using HMMs)

15. D-ribose-5-phosphate aldose-ketose-isomerase, EC 5.3.1.6
   D-Ribose 5-phosphate <-> D-Ribulose 5-phosphate  (system)
   Genes: g1947
   Note: Included by getKEGGModelFromOrganism (using HMMs)

16. ATP:D-ribulose-5-phosphate 1-phosphotransferase, EC 2.7.1.19
   ATP + D-Ribulose 5-phosphate <-> ADP + D-Ribulose 1,5-bisphosphate  (system)
   Genes: g0685
   Note: Included by getKEGGModelFromOrganism (using HMMs)

17. D-glyceraldehyde-3-phosphate:NAD+ oxidoreductase (phosphorylating), EC 1.2.1.12, 1.2.1.59
   NAD+ + Orthophosphate + D-Glyceraldehyde 3-phosphate <-> NADH + H+ + 3-Phospho-D-glyceroyl phosphate  (system)
   Genes: g3401 or g3270 or g3579
   Note: Included by getKEGGModelFromOrganism (using HMMs)

18. ATP:3-phospho-D-glycerate 1-phosphotransferase, EC 2.7.2.3
   ATP + 3-Phospho-D-glycerate <-> ADP + 3-Phospho-D-glyceroyl phosphate  (system)
   Genes: g1978
   Note: Included by getKEGGModelFromOrganism (using HMMs)